ansatrienin biosynthesis in an organism or community that the file does not name
Subsystem of GCA_900637515.1 (dienerlab/2026_strain_course), a genome-scale metabolic model of an organism or community that the file does not name. It holds 6 reactions and 3 genes.

- L-Alanine <=> D-Alanine in the cytosol. alanine racemase (EC 5.1.1.10, 5.1.1.1), encoded by LR134375_1_231 or LR134375_1_245 or LR134375_1_246. KEGG R00401; MetaNetX MNXR95693.
- L-Glutamine <=> D-Glutamine in the cytosol. glutamine racemase (EC 5.1.1.10, 5.1.1.1), encoded by LR134375_1_231 or LR134375_1_245 or LR134375_1_246. KEGG R00579; MetaNetX MNXR106589.
- L-Serine <=> D-Serine in the cytosol. serine racemase (EC 5.1.1.10, 5.1.1.1), encoded by LR134375_1_231 or LR134375_1_245 or LR134375_1_246. KEGG R00589; MetaNetX MNXR104348.
- Ornithine <=> D-Ornithine in the cytosol. ornithine racemase (EC 5.1.1.10, 5.1.1.1), encoded by LR134375_1_231 or LR134375_1_245 or LR134375_1_246. KEGG R00672; MetaNetX MNXR106636.
- L-Cysteine <=> D-Cysteine in the cytosol. 2-Amino-3-mercaptopropionic acid racemase (EC 5.1.1.10, 5.1.1.1), encoded by LR134375_1_231 or LR134375_1_245 or LR134375_1_246. KEGG R00903; MetaNetX MNXR106740.
- L-Amino acid <=> D-Amino acid in the cytosol. amino-acid racemase (EC 5.1.1.10, 5.1.1.1), encoded by LR134375_1_231 or LR134375_1_245 or LR134375_1_246. KEGG R01265; MetaNetX MNXR106895.

Genes: LR134375_1_231, LR134375_1_245, LR134375_1_246